Fatty acid elongation (odd-chain) in Homo sapiens
Subsystem of ecModel_batch (SysBioChalmers/EnzymeConstrained_humanModels), a genome-scale metabolic model of Homo sapiens. It holds 42 reactions and 12 genes.

1. (arm) (arm_HMR_2259)
   H+ + heptadecanoyl-CoA + malonyl-CoA -> pmet_HMR_2259  (cytosol)
   Genes: ELOVL5 or ELOVL1 or ELOVL7 or ELOVL6 or ELOVL2

2. (No1) (HMR_2259No1)
   0.00010288 prot_Q9NYP7 [extracellular] + pmet_HMR_2259 [cytosol] -> 3-oxononadecanoyl-CoA [cytosol] + CO2 [cytosol] + CoA [cytosol]
   Genes: ELOVL5

3. (No1) (HMR_2260No1)
   3-oxononadecanoyl-CoA [cytosol] + H+ [cytosol] + NADPH [cytosol] + 4.7893e-05 prot_Q53GQ0 [extracellular] -> 3-hydroxynonadecanoyl-CoA [cytosol] + NADP+ [cytosol]
   Genes: HSD17B12

4. (arm) (arm_HMR_2261)
   3-hydroxynonadecanoyl-CoA -> pmet_HMR_2261  (cytosol)
   Genes: HACD3 or HIGD2A or HACD1 or HACD4 or HACD2

5. (No1) (HMR_2261No1)
   6.6138e-11 prot_Q9P035 [extracellular] + pmet_HMR_2261 [cytosol] -> (2E)-nonadecenoyl-CoA [cytosol] + H2O [cytosol]
   Genes: HACD3

6. (No1) (HMR_2262No1)
   (2E)-nonadecenoyl-CoA [cytosol] + H+ [cytosol] + NADPH [cytosol] + 0.0016244 prot_Q9NZ01 [extracellular] -> NADP+ [cytosol] + nonadecanoyl-CoA [cytosol]
   Genes: TECR

7. (arm) (arm_HMR_2263)
   H+ + malonyl-CoA + nonadecanoyl-CoA -> pmet_HMR_2263  (cytosol)
   Genes: ELOVL5 or ELOVL1 or ELOVL7 or ELOVL6 or ELOVL2

8. (No1) (HMR_2263No1)
   0.00010288 prot_Q9NYP7 [extracellular] + pmet_HMR_2263 [cytosol] -> 3-oxoheneicosanoyl-CoA [cytosol] + CO2 [cytosol] + CoA [cytosol]
   Genes: ELOVL5

9. (No1) (HMR_2264No1)
   3-oxoheneicosanoyl-CoA [cytosol] + H+ [cytosol] + NADPH [cytosol] + 4.7893e-05 prot_Q53GQ0 [extracellular] -> 3-hydroxyheneicosanoyl-CoA [cytosol] + NADP+ [cytosol]
   Genes: HSD17B12

10. (arm) (arm_HMR_2265)
   3-hydroxyheneicosanoyl-CoA -> pmet_HMR_2265  (cytosol)
   Genes: HACD3 or HIGD2A or HACD1 or HACD4 or HACD2

11. (No1) (HMR_2265No1)
   6.6138e-11 prot_Q9P035 [extracellular] + pmet_HMR_2265 [cytosol] -> (2E)-heneicosenoyl-CoA [cytosol] + H2O [cytosol]
   Genes: HACD3

12. (No1) (HMR_2266No1)
   (2E)-heneicosenoyl-CoA [cytosol] + H+ [cytosol] + NADPH [cytosol] + 0.0016244 prot_Q9NZ01 [extracellular] -> heneicosanoyl-CoA [cytosol] + NADP+ [cytosol]
   Genes: TECR

13. (arm) (arm_HMR_2267)
   H+ + heneicosanoyl-CoA + malonyl-CoA -> pmet_HMR_2267  (cytosol)
   Genes: ELOVL5 or ELOVL1 or ELOVL7 or ELOVL6 or ELOVL2

14. (No1) (HMR_2267No1)
   0.00010288 prot_Q9NYP7 [extracellular] + pmet_HMR_2267 [cytosol] -> 3-oxotricosanoyl-CoA [cytosol] + CO2 [cytosol] + CoA [cytosol]
   Genes: ELOVL5

15. (No1) (HMR_2268No1)
   3-oxotricosanoyl-CoA [cytosol] + H+ [cytosol] + NADPH [cytosol] + 4.7893e-05 prot_Q53GQ0 [extracellular] -> 3-hydroxytricosanoyl-CoA [cytosol] + NADP+ [cytosol]
   Genes: HSD17B12

16. (arm) (arm_HMR_2269)
   3-hydroxytricosanoyl-CoA -> pmet_HMR_2269  (cytosol)
   Genes: HACD3 or HIGD2A or HACD1 or HACD4 or HACD2

17. (No1) (HMR_2269No1)
   6.6138e-11 prot_Q9P035 [extracellular] + pmet_HMR_2269 [cytosol] -> (2E)-tricosenoyl-CoA [cytosol] + H2O [cytosol]
   Genes: HACD3

18. (No1) (HMR_2270No1)
   (2E)-tricosenoyl-CoA [cytosol] + H+ [cytosol] + NADPH [cytosol] + 0.0016244 prot_Q9NZ01 [extracellular] -> NADP+ [cytosol] + tricosanoyl-CoA [cytosol]
   Genes: TECR

19. (No2) (HMR_2269No2)
   6.6138e-11 prot_Q9BW72 [extracellular] + pmet_HMR_2269 [cytosol] -> (2E)-tricosenoyl-CoA [cytosol] + H2O [cytosol]
   Genes: HIGD2A

20. (No3) (HMR_2269No3)
   6.6138e-11 prot_B0YJ81 [extracellular] + pmet_HMR_2269 [cytosol] -> (2E)-tricosenoyl-CoA [cytosol] + H2O [cytosol]
   Genes: HACD1

21. (No4) (HMR_2269No4)
   6.6138e-11 prot_Q5VWC8 [extracellular] + pmet_HMR_2269 [cytosol] -> (2E)-tricosenoyl-CoA [cytosol] + H2O [cytosol]
   Genes: HACD4

22. (No5) (HMR_2269No5)
   6.6138e-11 prot_Q6Y1H2 [extracellular] + pmet_HMR_2269 [cytosol] -> (2E)-tricosenoyl-CoA [cytosol] + H2O [cytosol]
   Genes: HACD2

23. (No2) (HMR_2267No2)
   0.00010288 prot_Q9BW60 [extracellular] + pmet_HMR_2267 [cytosol] -> 3-oxotricosanoyl-CoA [cytosol] + CO2 [cytosol] + CoA [cytosol]
   Genes: ELOVL1

24. (No3) (HMR_2267No3)
   0.00010288 prot_A1L3X0 [extracellular] + pmet_HMR_2267 [cytosol] -> 3-oxotricosanoyl-CoA [cytosol] + CO2 [cytosol] + CoA [cytosol]
   Genes: ELOVL7

25. (No4) (HMR_2267No4)
   0.00010288 prot_Q9H5J4 [extracellular] + pmet_HMR_2267 [cytosol] -> 3-oxotricosanoyl-CoA [cytosol] + CO2 [cytosol] + CoA [cytosol]
   Genes: ELOVL6

26. (No5) (HMR_2267No5)
   0.00010288 prot_Q9NXB9 [extracellular] + pmet_HMR_2267 [cytosol] -> 3-oxotricosanoyl-CoA [cytosol] + CO2 [cytosol] + CoA [cytosol]
   Genes: ELOVL2

27. (No2) (HMR_2265No2)
   6.6138e-11 prot_Q9BW72 [extracellular] + pmet_HMR_2265 [cytosol] -> (2E)-heneicosenoyl-CoA [cytosol] + H2O [cytosol]
   Genes: HIGD2A

28. (No3) (HMR_2265No3)
   6.6138e-11 prot_B0YJ81 [extracellular] + pmet_HMR_2265 [cytosol] -> (2E)-heneicosenoyl-CoA [cytosol] + H2O [cytosol]
   Genes: HACD1

29. (No4) (HMR_2265No4)
   6.6138e-11 prot_Q5VWC8 [extracellular] + pmet_HMR_2265 [cytosol] -> (2E)-heneicosenoyl-CoA [cytosol] + H2O [cytosol]
   Genes: HACD4

30. (No5) (HMR_2265No5)
   6.6138e-11 prot_Q6Y1H2 [extracellular] + pmet_HMR_2265 [cytosol] -> (2E)-heneicosenoyl-CoA [cytosol] + H2O [cytosol]
   Genes: HACD2

31. (No2) (HMR_2263No2)
   0.00010288 prot_Q9BW60 [extracellular] + pmet_HMR_2263 [cytosol] -> 3-oxoheneicosanoyl-CoA [cytosol] + CO2 [cytosol] + CoA [cytosol]
   Genes: ELOVL1

32. (No3) (HMR_2263No3)
   0.00010288 prot_A1L3X0 [extracellular] + pmet_HMR_2263 [cytosol] -> 3-oxoheneicosanoyl-CoA [cytosol] + CO2 [cytosol] + CoA [cytosol]
   Genes: ELOVL7

33. (No4) (HMR_2263No4)
   0.00010288 prot_Q9H5J4 [extracellular] + pmet_HMR_2263 [cytosol] -> 3-oxoheneicosanoyl-CoA [cytosol] + CO2 [cytosol] + CoA [cytosol]
   Genes: ELOVL6

34. (No5) (HMR_2263No5)
   0.00010288 prot_Q9NXB9 [extracellular] + pmet_HMR_2263 [cytosol] -> 3-oxoheneicosanoyl-CoA [cytosol] + CO2 [cytosol] + CoA [cytosol]
   Genes: ELOVL2

35. (No2) (HMR_2261No2)
   6.6138e-11 prot_Q9BW72 [extracellular] + pmet_HMR_2261 [cytosol] -> (2E)-nonadecenoyl-CoA [cytosol] + H2O [cytosol]
   Genes: HIGD2A

36. (No3) (HMR_2261No3)
   6.6138e-11 prot_B0YJ81 [extracellular] + pmet_HMR_2261 [cytosol] -> (2E)-nonadecenoyl-CoA [cytosol] + H2O [cytosol]
   Genes: HACD1

37. (No4) (HMR_2261No4)
   6.6138e-11 prot_Q5VWC8 [extracellular] + pmet_HMR_2261 [cytosol] -> (2E)-nonadecenoyl-CoA [cytosol] + H2O [cytosol]
   Genes: HACD4

38. (No5) (HMR_2261No5)
   6.6138e-11 prot_Q6Y1H2 [extracellular] + pmet_HMR_2261 [cytosol] -> (2E)-nonadecenoyl-CoA [cytosol] + H2O [cytosol]
   Genes: HACD2

39. (No2) (HMR_2259No2)
   0.00010288 prot_Q9BW60 [extracellular] + pmet_HMR_2259 [cytosol] -> 3-oxononadecanoyl-CoA [cytosol] + CO2 [cytosol] + CoA [cytosol]
   Genes: ELOVL1

40. (No3) (HMR_2259No3)
   0.00010288 prot_A1L3X0 [extracellular] + pmet_HMR_2259 [cytosol] -> 3-oxononadecanoyl-CoA [cytosol] + CO2 [cytosol] + CoA [cytosol]
   Genes: ELOVL7

41. (No4) (HMR_2259No4)
   0.00010288 prot_Q9H5J4 [extracellular] + pmet_HMR_2259 [cytosol] -> 3-oxononadecanoyl-CoA [cytosol] + CO2 [cytosol] + CoA [cytosol]
   Genes: ELOVL6

42. (No5) (HMR_2259No5)
   0.00010288 prot_Q9NXB9 [extracellular] + pmet_HMR_2259 [cytosol] -> 3-oxononadecanoyl-CoA [cytosol] + CO2 [cytosol] + CoA [cytosol]
   Genes: ELOVL2